# Base excision repair - Erwinia sp. LJJL01
KEGG pathway erwl03410
Organism: Erwinia sp. LJJL01 (Prokaryotes > Bacteria > Enterobacteria > Erwinia)
The steps and any description are KEGG's general ones. This genome's genes are matched to them by orthology.
Only part of this genome's gene assignments is listed here.
Class: Genetic Information Processing > Replication and repair

Genes
- xthA (ACLI4M_19860): exodeoxyribonuclease III [K01142; EC 3.1.11.2]
- polA (ACLI4M_09845): DNA polymerase I [K02335; EC 2.7.7.7]
- mutY (ACLI4M_05570): A/G-specific adenine glycosylase [K03575; EC 3.2.2.31]
- ung (ACLI4M_04045): uracil-DNA glycosylase [K03648; EC 3.2.2.27]
- recJ (ACLI4M_05230): single-stranded-DNA-specific exonuclease [K07462; EC 3.1.-.-]
- mutM (ACLI4M_10025): formamidopyrimidine-DNA glycosylase [K10563; EC 3.2.2.23, 4.2.99.18]
- nth (ACLI4M_21485): endonuclease III [K10773; EC 3.2.2.-, 4.2.99.18]
